# Thiamine metabolism - Pasteurella multocida subsp. multocida 3480
KEGG pathway pul00730
Organism: Pasteurella multocida subsp. multocida 3480 (Prokaryotes > Bacteria > other Gammaproteobacteria > Pasteurella)
Genes are placed on KEGG's reference pathway by orthology. The organism may not use every step.
Class: Metabolism > Metabolism of cofactors and vitamins

Thiamine salvage pathway, HMP/HET => TMP (module M00899, complete in this genome):
1. 5-(2-Hydroxyethyl)-4-methylthiazole => 4-Methyl-5-(2-phosphooxyethyl)thiazole. ATP + 5-(2-Hydroxyethyl)-4-methylthiazole <=> ADP + 4-Methyl-5-(2-phosphooxyethyl)thiazole (R04448, EC 2.7.1.50). Catalysed by hydroxyethylthiazole kinase: NT08PM_2204.
2. New starting compound: 4-Amino-5-hydroxymethyl-2-methylpyrimidine => 4-Amino-2-methyl-5-(phosphooxymethyl)pyrimidine. ATP + 4-Amino-5-hydroxymethyl-2-methylpyrimidine <=> ADP + 4-Amino-2-methyl-5-(phosphooxymethyl)pyrimidine (R03471, EC 2.7.1.49). Catalysed by hydroxymethylpyrimidine/phosphomethylpyrimidine kinase: NT08PM_2205.
3. 4-Amino-2-methyl-5-(phosphooxymethyl)pyrimidine => 4-Amino-5-hydroxymethyl-2-methylpyrimidine diphosphate. ATP + 4-Amino-2-methyl-5-(phosphooxymethyl)pyrimidine <=> ADP + 4-Amino-5-hydroxymethyl-2-methylpyrimidine diphosphate (R04509, EC 2.7.4.7). Catalysed by hydroxymethylpyrimidine/phosphomethylpyrimidine kinase: NT08PM_2205.
4. 4-Amino-5-hydroxymethyl-2-methylpyrimidine diphosphate + 4-Methyl-5-(2-phosphooxyethyl)thiazole => Thiamin monophosphate. 4-Amino-5-hydroxymethyl-2-methylpyrimidine diphosphate + 4-Methyl-5-(2-phosphooxyethyl)thiazole <=> Diphosphate + Thiamin monophosphate (R03223, EC 2.5.1.3). Catalysed by thiamine-phosphate pyrophosphorylase: NT08PM_2206.

Thiamine biosynthesis, archaea, AIR (+ NAD+) => TMP/TPP (module M00896, partly present):
1. Glycine + NAD+ => ADP-5-ethyl-4-methylthiazole-2-carboxylate. Reaction R12026. No gene is listed for this step.
2. ADP-5-ethyl-4-methylthiazole-2-carboxylate => 2-(2-Carboxy-4-methylthiazol-5-yl)ethyl phosphate. Reaction R10711. No gene is listed for this step.
3. New starting compound: Aminoimidazole ribotide => 4-Amino-2-methyl-5-(phosphooxymethyl)pyrimidine. Reaction R03472. No gene is listed for this step.
4. 4-Amino-2-methyl-5-(phosphooxymethyl)pyrimidine => 4-Amino-5-hydroxymethyl-2-methylpyrimidine diphosphate. Reaction R04509 (NT08PM_2205), as in step 3 of module M00899.
5. 4-Amino-5-hydroxymethyl-2-methylpyrimidine diphosphate + 2-(2-Carboxy-4-methylthiazol-5-yl)ethyl phosphate => Thiamin monophosphate. 4-Amino-5-hydroxymethyl-2-methylpyrimidine diphosphate + 2-(2-Carboxy-4-methylthiazol-5-yl)ethyl phosphate <=> Thiamin monophosphate + Diphosphate + CO2 (R10712, EC 2.5.1.3). Catalysed by thiamine-phosphate pyrophosphorylase: NT08PM_2206.
6. Thiamin monophosphate => Thiamin diphosphate. ATP + Thiamin monophosphate <=> ADP + Thiamin diphosphate (R00617, EC 2.7.4.16). Catalysed by thiamine-monophosphate kinase: NT08PM_0542.

Further reactions:
  Adenylyl-[sulfur-carrier protein] => Thiocarboxy-[sulfur-carrier protein]. [Enzyme]-S-sulfanylcysteine + Adenylyl-[sulfur-carrier protein] + Reduced acceptor <=> AMP + Thiocarboxy-[sulfur-carrier protein] + [Enzyme]-cysteine + Acceptor (R07461, EC 2.8.1.4). Catalysed by tRNA uracil 4-sulfurtransferase: NT08PM_0765.
  Thiamin monophosphate => Thiamine. Thiamin monophosphate + H2O <=> Thiamine + Orthophosphate (R02135, EC 3.1.3.100). Catalysed by ribosome biogenesis GTPase / thiamine phosphate phosphatase: NT08PM_0359.
  Thiamin diphosphate => Thiamin monophosphate. Thiamin diphosphate + H2O <=> Thiamin monophosphate + Orthophosphate (R00615, EC 3.6.1.-). Catalysed by ribosome biogenesis GTPase / thiamine phosphate phosphatase: NT08PM_0359.
  Thiamin diphosphate => Thiamin triphosphate. Thiamin diphosphate + ADP <=> Thiamin triphosphate + AMP (R11319, EC 2.7.4.3). Catalysed by adenylate kinase: NT08PM_1043.
  Thiamine => 4-Amino-5-hydroxymethyl-2-methylpyrimidine + 5-(2-Hydroxyethyl)-4-methylthiazole. Thiamine + H2O <=> 4-Amino-5-hydroxymethyl-2-methylpyrimidine + 5-(2-Hydroxyethyl)-4-methylthiazole + H+ (R02133, EC 3.5.99.2). Catalysed by thiaminase (transcriptional activator TenA): NT08PM_2201.
  4-Amino-5-aminomethyl-2-methylpyrimidine => 4-Amino-5-hydroxymethyl-2-methylpyrimidine. 4-Amino-5-aminomethyl-2-methylpyrimidine + H2O <=> 4-Amino-5-hydroxymethyl-2-methylpyrimidine + Ammonia (R09993, EC 3.5.99.2). Catalysed by thiaminase (transcriptional activator TenA): NT08PM_2201.
  D-Glyceraldehyde 3-phosphate + Pyruvate => 1-Deoxy-D-xylulose 5-phosphate. Pyruvate + D-Glyceraldehyde 3-phosphate <=> 1-Deoxy-D-xylulose 5-phosphate + CO2 (R05636, EC 2.2.1.7). Catalysed by 1-deoxy-D-xylulose-5-phosphate synthase: NT08PM_0771.
  [Enzyme]-cysteine + L-Cysteine => [Enzyme]-S-sulfanylcysteine. [Enzyme]-cysteine + L-Cysteine <=> [Enzyme]-S-sulfanylcysteine + L-Alanine (R07460, EC 2.8.1.7). Catalysed by cysteine desulfurase: NT08PM_1001.

Modules complete in this genome:
  Thiamine salvage pathway, HMP/HET => TMP (M00899)
